SRR9206303.asm1 (Gibbons-Lab/2021_microbiome_course_data): Sulfur metabolism
Organism: an organism or community that the file does not name
3 reactions and 1 gene.
The model file names no subsystems; reactions are grouped by the subsystem or pathway that their identifiers have in BiGG, VMH, KEGG or MetaCyc, so a group may be only a fragment of its pathway.

reaction | equation | compartment | EC | gene rule | PMID
APSR: Adenosine 5'-phosphosulfate reductase; | Adenosine 5'-phosphosulfate + Reduced thioredoxin => AMP + 2 H+ + Sulfite + Oxidized thioredoxin | cytosol | 1.8.4.10 | k141_84_36 | -
FDMO5: FMNH2 dependent monooxygenase  pentanesulfonate | Reduced FMN + O2 + Pentanesulfonate => FMN C17H19N4O9P + H2O + H+ + Pentanal + Sulfite | cytosol | - | - | -
MSULR: Metanesulfonate reductase  NADPH2 | Methanethiol + 3 H2O + 3 NADP+ <=> 4 H+ + Methanesulfonate + 3 NADPH | cytosol | 1.8.2.2 | - | -